Phosphatidylethanolamine Biosynthesis PE(20:3(8Z,11Z,14Z)/20:2(11Z,14Z)) (SMP0015533, PW016405)

Organism: Homo sapiens
Category: Metabolite Pathway / Metabolic

Summary:
Phosphatidylethanolamines (PE) are a class of phospholipids that incorporate a phosphoric acid headgroup into a diacylglycerol backbone. They are the second most abundant phospholipid in eukaryotic cell membranes, and contrary to phosphatidylcholine, it is concentrated with phosphatidylserine in the cell membrane's inner leaflet. In Homo sapiens, there exist two phosphatidylethanolamine biosynthesis pathways. In the visualization, all enzymes that are dark green in colour are membrane-localized. The first pathway synthesizes phosphatidylethanolamine from ethanolamine via the Kennedy pathway. First, the cytosol-localized enzyme choline/ethanolamine kinase catalyzes the conversion of choline into phosphocholine. Second, choline-phosphate cytidylyltransferase, localized to the endoplasmic reticulum membrane, catalyzes the conversion of phosphocholine to CDP-choline. Last, choline/ethanolaminephosphotransferase catalyzes phosphatidylcholine biosynthesis from CDP-choline. It requires either magnesium or manganese ions as cofactors. Phosphatidylethanolamine is also synthesized from phosphatidylserine at the mitochondrial inner membrane by phosphatidylserine decarboxylase. Phosphatidylserine, itself, is synthesized using a base-exchange reaction with phosphatidylcholine. This reaction is catalyzed by phosphatidylserine synthase which is located in the endoplasmic reticulum membrane.

Proteins:
Phosphatidylserine synthase 1 (PTDSS1, P48651); Phosphatidylserine decarboxylase proenzyme (PISD, Q9UG56); Ethanolamine-phosphate cytidylyltransferase (PCYT2, Q99447); Choline/ethanolaminephosphotransferase 1 (CEPT1, Q9Y6K0); Choline kinase alpha (CHKA, P35790)

Metabolites:
Adenosine diphosphate; Adenosine triphosphate; CDP-Ethanolamine; Carbon dioxide; Choline; Cytidine monophosphate; Cytidine triphosphate; DG(20:3(8Z,11Z,14Z)/20:2(11Z,14Z)/0:0); Ethanolamine; Hydrogen Ion; L-Serine; O-Phosphoethanolamine; PC(20:3(8Z,11Z,14Z)/20:2(11Z,14Z)); PE(20:3(8Z,11Z,14Z)/20:2(11Z,14Z)); PS(20:3(8Z,11Z,14Z)/20:2(11Z,14Z)); Pyrophosphate

Reactions and transport:
1. PC(20:3(8Z,11Z,14Z)/20:2(11Z,14Z)) + L-Serine => PS(20:3(8Z,11Z,14Z)/20:2(11Z,14Z)) + Choline; enzyme: Phosphatidylserine synthase 1 (PTDSS1); EC 2.7.8.-
2. PS(20:3(8Z,11Z,14Z)/20:2(11Z,14Z)) => PE(20:3(8Z,11Z,14Z)/20:2(11Z,14Z)) + Carbon dioxide; enzyme: Phosphatidylserine decarboxylase proenzyme (PISD)
3. Ethanolamine + Adenosine triphosphate => Adenosine diphosphate + Hydrogen Ion + O-Phosphoethanolamine; enzyme: Choline kinase alpha (CHKA); EC 2.7.1.82
4. Cytidine triphosphate + O-Phosphoethanolamine => CDP-Ethanolamine + Pyrophosphate; enzyme: Ethanolamine-phosphate cytidylyltransferase (PCYT2); EC 2.7.7.14
5. CDP-Ethanolamine + DG(20:3(8Z,11Z,14Z)/20:2(11Z,14Z)/0:0) => Cytidine monophosphate + PE(20:3(8Z,11Z,14Z)/20:2(11Z,14Z)); enzyme: Choline/ethanolaminephosphotransferase 1 (CEPT1)

Linked pathways:
Phosphatidylcholine Biosynthesis via PC(20:3(8Z,11Z,14Z)/20:2(11Z,14Z))

References:
PMID 22791820, PMID 10893425, PMID 19915674, PMID 1618328, PMID 16554811, PMID 15489334, PMID 9083101, PMID 14702039